A KEGG organism pathway
Organism: Lysinibacillus sphaericus (Prokaryotes > Bacteria > Bacilli > Lysinibacillus) (part 3 of 7)
Projected from a reference pathway through KEGG orthologs, so not all of it need apply to this organism.

## Reaction sequence 27
2. (8S)-3',8-Cyclo-7,8-dihydroguanosine 5'-triphosphate <=> Precursor Z. (8S)-3',8-Cyclo-7,8-dihydroguanosine 5'-triphosphate + H2O <=> Precursor Z + Diphosphate (R11372, EC 4.6.1.17). Catalysed by cyclic pyranopterin monophosphate synthase: Bsph_3320.
3. Precursor Z <=> Molybdopterin. Precursor Z + 2 Thiocarboxy-[sulfur-carrier protein] <=> Molybdopterin + 2 Sulfur-carrier protein (R09395, EC 2.8.1.12). Catalysed by molybdopterin synthase catalytic subunit: Bsph_3314.
4. Molybdopterin <=> Adenylated molybdopterin. ATP + Molybdopterin <=> Diphosphate + Adenylated molybdopterin (R09726, EC 2.7.7.75). Catalysed by molybdopterin adenylyltransferase: Bsph_3318.
5. Adenylated molybdopterin <=> Molybdoenzyme molybdenum cofactor. Adenylated molybdopterin + Molybdate <=> Molybdoenzyme molybdenum cofactor + AMP + H2O (R09735, EC 2.10.1.1). Catalysed by molybdopterin molybdotransferase: moeA (Bsph_3316).

## Reaction sequence 28
1. IMP <=> N6-(1,2-Dicarboxyethyl)-AMP. GTP + IMP + L-Aspartate <=> GDP + Orthophosphate + N6-(1,2-Dicarboxyethyl)-AMP (R01135, EC 6.3.4.4). Catalysed by adenylosuccinate synthase: Bsph_4762.
2. N6-(1,2-Dicarboxyethyl)-AMP <=> AMP. N6-(1,2-Dicarboxyethyl)-AMP <=> Fumarate + AMP (R01083, EC 4.3.2.2). Catalysed by adenylosuccinate lyase: Bsph_0210.
3. AMP <=> ADP. ATP + AMP <=> 2 ADP (R00127, EC 2.7.4.3). Catalysed by adenylate kinase: Bsph_4593.
4. ADP <=> ATP. ATP + NDP <=> ADP + Nucleoside triphosphate (R00331, EC 2.7.4.6). Catalysed by nucleoside-diphosphate kinase: Bsph_1935.

## Reaction sequence 29
1. Tetrahydrofolate <=> 5,10-Methylenetetrahydrofolate. 5,10-Methylenetetrahydrofolate + Glycine + H2O <=> Tetrahydrofolate + L-Serine (R00945, EC 2.1.2.1). Catalysed by glycine hydroxymethyltransferase: Bsph_1005.
2. 5,10-Methylenetetrahydrofolate <=> 5,10-Methenyltetrahydrofolate. 5,10-Methylenetetrahydrofolate + NADP+ <=> 5,10-Methenyltetrahydrofolate + NADPH (R01220, EC 1.5.1.5). Catalysed by methylenetetrahydrofolate dehydrogenase (NADP+) / methenyltetrahydrofolate cyclohydrolase: folD (Bsph_3514).
3. 5,10-Methenyltetrahydrofolate <=> 10-Formyltetrahydrofolate. 5,10-Methenyltetrahydrofolate + H2O <=> 10-Formyltetrahydrofolate + H+ (R01655, EC 3.5.4.9). Catalysed by methylenetetrahydrofolate dehydrogenase (NADP+) / methenyltetrahydrofolate cyclohydrolase: folD.
4. 10-Formyltetrahydrofolate <=> Tetrahydrofolate. Tetrahydrofolate + Formate + ATP <=> ADP + Orthophosphate + 10-Formyltetrahydrofolate (R00943, EC 6.3.4.3). Catalysed by formate--tetrahydrofolate ligase: Bsph_2203.

## Reaction sequence 30 (genes listed for only part of it)
1. L-Histidine <=> Urocanate. L-Histidine <=> Urocanate + Ammonia (R01168, EC 4.3.1.3). Catalysed by histidine ammonia-lyase: Bsph_0718.
2. Urocanate <=> 4-Imidazolone-5-propanoate. 4-Imidazolone-5-propanoate <=> Urocanate + H2O (R02914, EC 4.2.1.49). Catalysed by urocanate hydratase: Bsph_0719.
3. 4-Imidazolone-5-propanoate <=> N-Formimino-L-glutamate. 4-Imidazolone-5-propanoate + H2O <=> N-Formimino-L-glutamate (R02288, EC 3.5.2.7). Catalysed by imidazolonepropionase: Bsph_0720.
4. N-Formimino-L-glutamate <=> N-Formyl-L-glutamate. Reaction R02286. No gene is listed for this step.
5. N-Formyl-L-glutamate <=> L-Glutamate. Reaction R00525. No gene is listed for this step.
- Alternative to steps 4-5: N-Formimino-L-glutamate <=> L-Glutamate. N-Formimino-L-glutamate + H2O <=> L-Glutamate + Formamide (R02285, EC 3.5.3.8). Catalysed by formiminoglutamase: Bsph_3234.

## Reaction sequence 31
1. Sulfate <=> Adenylyl sulfate. ATP + Sulfate <=> Diphosphate + Adenylyl sulfate (R00529, EC 2.7.7.4). Catalysed by sulfate adenylyltransferase: Bsph_0600.
2. Adenylyl sulfate <=> 3'-Phosphoadenylyl sulfate. ATP + Adenylyl sulfate <=> ADP + 3'-Phosphoadenylyl sulfate (R00509, EC 2.7.1.25). Catalysed by adenylylsulfate kinase: Bsph_0601.
3. 3'-Phosphoadenylyl sulfate <=> Sulfite. Thioredoxin + 3'-Phosphoadenylyl sulfate <=> Thioredoxin disulfide + Sulfite + Adenosine 3',5'-bisphosphate (R02021, EC 1.8.4.8). Catalysed by phosphoadenosine phosphosulfate reductase: Bsph_0598.
4. Sulfite <=> Hydrogen sulfide. Hydrogen sulfide + 3 NADP+ + 3 H2O <=> Sulfite + 3 NADPH + 3 H+ (R00858, EC 1.8.1.2). Catalysed by sulfite reductase (NADPH) flavoprotein alpha-component: Bsph_0592; sulfite reductase (NADPH) hemoprotein beta-component: Bsph_0593.

## Reaction sequence 32
1. Glycine + Lipoylprotein <=> [Protein]-S8-aminomethyldihydrolipoyllysine + CO2 (R03425, EC 1.4.4.2). Catalysed by glycine cleavage system P protein (glycine dehydrogenase) subunit 1: Bsph_3608; glycine cleavage system P protein (glycine dehydrogenase) subunit 2: Bsph_3607.
2. [Protein]-S8-aminomethyldihydrolipoyllysine + Tetrahydrofolate <=> Dihydrolipoylprotein + 5,10-Methylenetetrahydrofolate + Ammonia (R04125, EC 2.1.2.10). Catalysed by glycine cleavage system T protein (aminomethyltransferase): Bsph_3609.
3. Dihydrolipoylprotein <=> Lipoylprotein. Dihydrolipoylprotein + NAD+ <=> Lipoylprotein + NADH + H+ (R03815, EC 1.8.1.4). Catalysed by dihydrolipoyl dehydrogenase: Bsph_1277, Bsph_1366, Bsph_3495.
4. From the substrate of step 2: Glycine + Tetrahydrofolate <=> Ammonia + 5,10-Methylenetetrahydrofolate. Glycine + Tetrahydrofolate + NAD+ <=> 5,10-Methylenetetrahydrofolate + Ammonia + CO2 + NADH + H+ (R01221, EC 1.4.1.27). Catalysed by glycine cleavage system P protein (glycine dehydrogenase) subunit 1: Bsph_3608; glycine cleavage system P protein (glycine dehydrogenase) subunit 2: Bsph_3607; dihydrolipoyl dehydrogenase: Bsph_1277, Bsph_1366, Bsph_3495; glycine cleavage system T protein (aminomethyltransferase): Bsph_3609; glycine cleavage system H protein: Bsph_0537.

## Reaction sequence 33
1. 3-Methyl-2-oxobutanoic acid + Acetyl-CoA <=> alpha-Isopropylmalate. alpha-Isopropylmalate + CoA <=> Acetyl-CoA + 3-Methyl-2-oxobutanoic acid + H2O (R01213, EC 2.3.3.13). Catalysed by 2-isopropylmalate synthase: Bsph_3386, Bsph_4426.
2. alpha-Isopropylmalate => (2R,3S)-3-Isopropylmalate. alpha-Isopropylmalate <=> 2-Isopropylmaleate + H2O (R03968, EC 4.2.1.33). Catalysed by 3-isopropylmalate/(R)-2-methylmalate dehydratase large subunit: Bsph_3384; 3-isopropylmalate/(R)-2-methylmalate dehydratase small subunit: Bsph_3383. Then: (2R,3S)-3-Isopropylmalate <=> 2-Isopropylmaleate + H2O (R04001, EC 4.2.1.33). Catalysed by 3-isopropylmalate/(R)-2-methylmalate dehydratase large subunit: Bsph_3384; 3-isopropylmalate/(R)-2-methylmalate dehydratase small subunit: Bsph_3383.
3. (2R,3S)-3-Isopropylmalate <=> 4-Methyl-2-oxopentanoate. (2R,3S)-3-Isopropylmalate + NAD+ <=> (2S)-2-Isopropyl-3-oxosuccinate + NADH + H+ (R04426, EC 1.1.1.85). Catalysed by 3-isopropylmalate dehydrogenase: Bsph_3385. Then: 4-Methyl-2-oxopentanoate + CO2 <=> (2S)-2-Isopropyl-3-oxosuccinate (R01652). Non-enzymatic.

## Reaction sequence 34 (genes listed for only part of it)
1. Acetyl-CoA <=> Malonyl-CoA. ATP + Acetyl-CoA + HCO3- <=> ADP + Orthophosphate + Malonyl-CoA (R00742, EC 6.4.1.2). Catalysed by acetyl-CoA carboxylase, biotin carboxylase subunit: Bsph_0899, Bsph_3536; acetyl-CoA carboxylase carboxyl transferase subunit alpha: Bsph_2923, Bsph_4131; acetyl-CoA carboxylase carboxyl transferase subunit beta: accD (Bsph_2924), Bsph_4132; acetyl-CoA carboxylase biotin carboxyl carrier protein: Bsph_0900, Bsph_3537.
2. Malonyl-CoA <=> Malonyl-[acyl-carrier protein]. Malonyl-CoA + Acyl-carrier protein <=> CoA + Malonyl-[acyl-carrier protein] (R01626, EC 2.3.1.39). Catalysed by [acyl-carrier-protein] S-malonyltransferase: fabD (Bsph_1517), Bsph_3303.
3. From the substrate of step 1: Acetyl-CoA <=> Acetyl-[acyl-carrier protein]. Reaction R01624. No gene is listed for this step.
4. Acetyl-[acyl-carrier protein] + Malonyl-[acyl-carrier protein] <=> Acetoacetyl-[acp]. Reaction R04355 (Bsph_1214, Bsph_2804), as in step 1 of reaction sequence 1.
- Alternative to steps 3-4: Acetyl-CoA + Malonyl-[acyl-carrier protein] <=> Acetoacetyl-[acp]. Acetyl-CoA + Malonyl-[acyl-carrier protein] <=> Acetoacetyl-[acp] + CoA + CO2 (R10707, EC 2.3.1.180). Catalysed by 3-oxoacyl-[acyl-carrier-protein] synthase III: Bsph_1213.

## Reaction sequence 35
1. L-Ornithine <=> L-Glutamate 5-semialdehyde. L-Ornithine + 2-Oxoglutarate <=> L-Glutamate 5-semialdehyde + L-Glutamate (R00667, EC 2.6.1.13). Catalysed by ornithine--oxo-acid transaminase: Bsph_0623.
2. L-Glutamate 5-semialdehyde <=> (S)-1-Pyrroline-5-carboxylate. L-Glutamate 5-semialdehyde <=> (S)-1-Pyrroline-5-carboxylate + H2O (R03314). Non-enzymatic.
3. (S)-1-Pyrroline-5-carboxylate <=> L-Proline. L-Proline + NAD+ <=> (S)-1-Pyrroline-5-carboxylate + NADH + H+ (R01248, EC 1.5.1.2). Catalysed by pyrroline-5-carboxylate reductase: Bsph_3417. Alternatively: L-Proline + NADP+ <=> (S)-1-Pyrroline-5-carboxylate + NADPH + H+ (R01251, EC 1.5.1.2). Catalysed by pyrroline-5-carboxylate reductase: Bsph_3417.
4. L-Proline <=> (S)-1-Pyrroline-5-carboxylate. L-Proline + Quinone <=> (S)-1-Pyrroline-5-carboxylate + Hydroquinone (R01253, EC 1.5.5.2). Catalysed by proline dehydrogenase: Bsph_0181, Bsph_1130, Bsph_4737.

## Reaction sequence 36
1. 5-(2-Hydroxyethyl)-4-methylthiazole <=> 4-Methyl-5-(2-phosphooxyethyl)thiazole. ATP + 5-(2-Hydroxyethyl)-4-methylthiazole <=> ADP + 4-Methyl-5-(2-phosphooxyethyl)thiazole (R04448, EC 2.7.1.50). Catalysed by hydroxyethylthiazole kinase: Bsph_4147.
2. New starting compound: 4-Amino-5-hydroxymethyl-2-methylpyrimidine <=> 4-Amino-2-methyl-5-(phosphooxymethyl)pyrimidine. ATP + 4-Amino-5-hydroxymethyl-2-methylpyrimidine <=> ADP + 4-Amino-2-methyl-5-(phosphooxymethyl)pyrimidine (R03471, EC 2.7.1.49). Catalysed by hydroxymethylpyrimidine/phosphomethylpyrimidine kinase: Bsph_4148.
3. 4-Amino-2-methyl-5-(phosphooxymethyl)pyrimidine <=> 4-Amino-5-hydroxymethyl-2-methylpyrimidine diphosphate. ATP + 4-Amino-2-methyl-5-(phosphooxymethyl)pyrimidine <=> ADP + 4-Amino-5-hydroxymethyl-2-methylpyrimidine diphosphate (R04509, EC 2.7.4.7). Catalysed by hydroxymethylpyrimidine/phosphomethylpyrimidine kinase: Bsph_4148.
4. 4-Amino-5-hydroxymethyl-2-methylpyrimidine diphosphate + 4-Methyl-5-(2-phosphooxyethyl)thiazole <=> Thiamin monophosphate. 4-Amino-5-hydroxymethyl-2-methylpyrimidine diphosphate + 4-Methyl-5-(2-phosphooxyethyl)thiazole <=> Diphosphate + Thiamin monophosphate (R03223, EC 2.5.1.3). Catalysed by thiamine-phosphate pyrophosphorylase: Bsph_4149.

## Reaction sequence 37
1. 3-Phospho-D-glycerate <=> 3-Phosphonooxypyruvate. 3-Phospho-D-glycerate + NAD+ <=> 3-Phosphonooxypyruvate + NADH + H+ (R01513, EC 1.1.1.95). Catalysed by D-3-phosphoglycerate dehydrogenase / 2-oxoglutarate reductase: Bsph_0386.
2. 3-Phosphonooxypyruvate <=> O-Phospho-L-serine. O-Phospho-L-serine + 2-Oxoglutarate <=> 3-Phosphonooxypyruvate + L-Glutamate (R04173, EC 2.6.1.52). Catalysed by phosphoserine aminotransferase: Bsph_3670.
3. O-Phospho-L-serine <=> L-Serine. O-Phospho-L-serine + H2O <=> L-Serine + Orthophosphate (R00582, EC 3.1.3.3). Catalysed by phosphoserine phosphatase: Bsph_0385.

## Reaction sequence 38
1. L-Glutamate <=> L-Glutamyl 5-phosphate. ATP + L-Glutamate <=> ADP + L-Glutamyl 5-phosphate (R00239, EC 2.7.2.11). Catalysed by glutamate 5-kinase: Bsph_2230.
2. L-Glutamyl 5-phosphate <=> L-Glutamate 5-semialdehyde. L-Glutamate 5-semialdehyde + Orthophosphate + NADP+ <=> L-Glutamyl 5-phosphate + NADPH + H+ (R03313, EC 1.2.1.41). Catalysed by glutamate-5-semialdehyde dehydrogenase: Bsph_2229.
3. L-Glutamate 5-semialdehyde <=> (S)-1-Pyrroline-5-carboxylate. L-Glutamate 5-semialdehyde <=> (S)-1-Pyrroline-5-carboxylate + H2O (R03314). Non-enzymatic.
4. (S)-1-Pyrroline-5-carboxylate <=> L-Proline. Reaction R01251 (Bsph_3417), as in step 3 of reaction sequence 35.

## Reaction sequence 39
1. Pyruvate + Thiamin diphosphate => 2-(alpha-Hydroxyethyl)thiamine diphosphate. Pyruvate + Thiamin diphosphate <=> 2-(alpha-Hydroxyethyl)thiamine diphosphate + CO2 (R00014, EC 1.2.4.1, 2.2.1.6). Catalysed by pyruvate dehydrogenase E1 component subunit alpha: Bsph_1363; pyruvate dehydrogenase E1 component subunit beta: Bsph_1364; acetolactate synthase I/II/III large subunit: Bsph_3389, Bsph_4726; acetolactate synthase I/III small subunit: Bsph_3388.
2. 2-(alpha-Hydroxyethyl)thiamine diphosphate + Enzyme N6-(lipoyl)lysine <=> [Dihydrolipoyllysine-residue acetyltransferase] S-acetyldihydrolipoyllysine + Thiamin diphosphate (R03270, EC 1.2.4.1). Catalysed by pyruvate dehydrogenase E1 component subunit alpha: Bsph_1363; pyruvate dehydrogenase E1 component subunit beta: Bsph_1364.
3. [Dihydrolipoyllysine-residue acetyltransferase] S-acetyldihydrolipoyllysine => Acetyl-CoA + Enzyme N6-(dihydrolipoyl)lysine. Acetyl-CoA + Enzyme N6-(dihydrolipoyl)lysine <=> CoA + [Dihydrolipoyllysine-residue acetyltransferase] S-acetyldihydrolipoyllysine (R02569, EC 2.3.1.12). Catalysed by pyruvate dehydrogenase E2 component (dihydrolipoyllysine-residue acetyltransferase): Bsph_1365.
- Alternative to steps 1-3: Pyruvate <=> Acetyl-CoA. Pyruvate + CoA + NAD+ <=> Acetyl-CoA + CO2 + NADH + H+ (R00209, EC 1.2.1.104). Catalysed by pyruvate dehydrogenase E1 component subunit alpha: Bsph_1363; pyruvate dehydrogenase E1 component subunit beta: Bsph_1364; dihydrolipoyl dehydrogenase: Bsph_1277, Bsph_1366, Bsph_3495; pyruvate dehydrogenase E2 component (dihydrolipoyllysine-residue acetyltransferase): Bsph_1365. Alternatively: 2 Reduced ferredoxin + Acetyl-CoA + CO2 + 2 H+ <=> 2 Oxidized ferredoxin + Pyruvate + CoA (R01196, EC 1.2.7.11). Catalysed by 2-oxoglutarate/2-oxoacid ferredoxin oxidoreductase subunit alpha: korA; 2-oxoglutarate/2-oxoacid ferredoxin oxidoreductase subunit beta: korB.
4. Enzyme N6-(dihydrolipoyl)lysine <=> Enzyme N6-(lipoyl)lysine. Reaction R07618 (Bsph_1277, Bsph_1366, Bsph_3495), as in step 6 of reaction sequence 3.

## Reaction sequence 40
1. Phosphatidate <=> CDP-diacylglycerol. CTP + Phosphatidate <=> Diphosphate + CDP-diacylglycerol (R01799, EC 2.7.7.41). Catalysed by phosphatidate cytidylyltransferase: Bsph_1589.
2. CDP-diacylglycerol <=> Phosphatidylserine. CDP-diacylglycerol + L-Serine <=> CMP + Phosphatidylserine (R01800, EC 2.7.8.8). Catalysed by CDP-diacylglycerol---serine O-phosphatidyltransferase: Bsph_3855.
3. Phosphatidylserine <=> Phosphatidylethanolamine. Phosphatidylserine <=> Phosphatidylethanolamine + CO2 (R02055, EC 4.1.1.65). Catalysed by phosphatidylserine decarboxylase: Bsph_3854.

## Reaction sequence 41
1. Carbamoyl phosphate + L-Ornithine <=> L-Citrulline. Carbamoyl phosphate + L-Ornithine <=> Orthophosphate + L-Citrulline (R01398, EC 2.1.3.3). Catalysed by ornithine carbamoyltransferase: Bsph_4093.
2. L-Citrulline + L-Aspartate <=> N-(L-Arginino)succinate. ATP + L-Citrulline + L-Aspartate <=> AMP + Diphosphate + N-(L-Arginino)succinate (R01954, EC 6.3.4.5). Catalysed by argininosuccinate synthase: Bsph_3411.
3. N-(L-Arginino)succinate <=> L-Arginine + Fumarate. N-(L-Arginino)succinate <=> Fumarate + L-Arginine (R01086, EC 4.3.2.1). Catalysed by argininosuccinate lyase: Bsph_0648, Bsph_3410.

## Reaction sequence 42
1. Octanoyl-[acp] <=> [Glycine cleavage system H]-N6-octanoyl-L-lysine. Octanoyl-[acp] + Glycine cleavage system H <=> [Glycine cleavage system H]-N6-octanoyl-L-lysine + Acyl-carrier protein (R12428, EC 2.3.1.181). Catalysed by lipoyl(octanoyl) transferase: Bsph_3557.
2. [Glycine cleavage system H]-N6-octanoyl-L-lysine <=> Dihydrolipoylprotein. [Glycine cleavage system H]-N6-octanoyl-L-lysine + [Fe-S] cluster scaffold protein carrying a [4Fe-4S]2+ cluster + 2 S-Adenosyl-L-methionine + 2 Reduced [2Fe-2S] ferredoxin + 8 H+ <=> Dihydrolipoylprotein + [Fe-S] cluster scaffold protein + 2 Hydrogen sulfide + 4 Fe2+ + 2 L-Methionine + 2 5'-Deoxyadenosine + 2 Oxidized [2Fe-2S] ferredoxin (R12424, EC 2.8.1.8). Catalysed by lipoyl synthase: Bsph_0562.
3. Dihydrolipoylprotein <=> Enzyme N6-(dihydrolipoyl)lysine. Dihydrolipoylprotein + Lipoyl-carrier protein E2 <=> Glycine cleavage system H + Enzyme N6-(dihydrolipoyl)lysine (R12432, EC 2.3.1.204). Catalysed by lipoyl-[GcvH]:protein N-lipoyltransferase: Bsph_0948.

## Reaction sequence 43
1. L-Serine <=> O-Acetyl-L-serine. L-Serine + Acetyl-CoA <=> O-Acetyl-L-serine + CoA (R00586, EC 2.3.1.30). Catalysed by serine O-acetyltransferase: Bsph_0875, Bsph_4643.
2. O-Acetyl-L-serine + Hydrogen sulfide <=> L-Cysteine. O-Acetyl-L-serine + Hydrogen sulfide <=> L-Cysteine + Acetate (R00897, EC 2.5.1.47). Catalysed by cysteine synthase: Bsph_0093.

## Reaction sequence 44 (genes listed for only part of it)
1. Uroporphyrinogen III <=> Precorrin 2. Reaction R03194 (Bsph_0589, Bsph_3434), as in step 6 of reaction sequence 13.
2. Precorrin 2 <=> Sirohydrochlorin. Reaction R03947 (Bsph_3435), as in step 7 of reaction sequence 13.
3. Sirohydrochlorin <=> Cobalt-sirohydrochlorin. Sirohydrochlorin + Cobalt ion <=> Cobalt-sirohydrochlorin + 2 H+ (R05807, EC 4.99.1.3). Catalysed by sirohydrochlorin cobaltochelatase: Bsph_3445.
4. Cobalt-sirohydrochlorin <=> Cobalt-factor III. Cobalt-sirohydrochlorin + S-Adenosyl-L-methionine <=> Cobalt-factor III + S-Adenosyl-L-homocysteine (R05808, EC 2.1.1.151). Catalysed by precorrin-2/cobalt-factor-2 C20-methyltransferase: Bsph_3439.
5. Cobalt-factor III <=> Cobalt-precorrin 4. S-Adenosyl-L-methionine + Cobalt-factor III + Reduced acceptor <=> S-Adenosyl-L-homocysteine + Cobalt-precorrin 4 + Acceptor (R11580, EC 2.1.1.272). Catalysed by cobalt-factor III methyltransferase: Bsph_3446.
6. Cobalt-precorrin 4 <=> Cobalt-precorrin 5A. Cobalt-precorrin 4 + S-Adenosyl-L-methionine <=> Cobalt-precorrin 5A + S-Adenosyl-L-homocysteine (R05810, EC 2.1.1.271). Catalysed by precorrin-4/cobalt-precorrin-4 C11-methyltransferase: Bsph_3438.
7. Cobalt-precorrin 5A <=> Cobalt-precorrin 5B. Cobalt-precorrin 5A + H2O <=> Cobalt-precorrin 5B + Acetaldehyde (R07772, EC 3.7.1.12). Catalysed by cobalt-precorrin 5A hydrolase: Bsph_3437.
8. Cobalt-precorrin 5B <=> Cobalt-precorrin 6. Cobalt-precorrin 5B + S-Adenosyl-L-methionine <=> Cobalt-precorrin 6 + S-Adenosyl-L-homocysteine (R07773, EC 2.1.1.195). Catalysed by cobalt-precorrin-5B (C1)-methyltransferase: Bsph_3442.
9. Cobalt-precorrin 6 <=> Cobalt-dihydro-precorrin 6. Cobalt-precorrin 6 + NADH + H+ <=> Cobalt-dihydro-precorrin 6 + NAD+ (R05812, EC 1.3.1.106). Catalysed by precorrin-6A/cobalt-precorrin-6A reductase: Bsph_3444.
10. Cobalt-dihydro-precorrin 6 <=> Cobalt-precorrin 7. Reaction R07774. No gene is listed for this step.
11. Cobalt-precorrin 7 <=> Cobalt-precorrin 8. Reaction R07775. No gene is listed for this step.
12. Cobalt-precorrin 8 <=> Cobyrinate (R05814, EC 5.4.99.60). Catalysed by precorrin-8X/cobalt-precorrin-8 methylmutase: Bsph_3443.
13. Cobyrinate <=> Cob(II)yrinate a,c diamide. Cobyrinate + 2 L-Glutamine + 2 ATP + 2 H2O <=> Cob(II)yrinate a,c diamide + 2 L-Glutamate + 2 ADP + 2 Orthophosphate (R05815, EC 6.3.5.11). Catalysed by cobyrinic acid a,c-diamide synthase: Bsph_3436.

## Reaction sequence 45
1. L-Glutamate <=> L-Glutamyl-tRNA(Glu). tRNA(Glu) + L-Glutamate + ATP <=> L-Glutamyl-tRNA(Glu) + Diphosphate + AMP (R05578, EC 6.1.1.24). Catalysed by nondiscriminating glutamyl-tRNA synthetase: Bsph_4644.
2. L-Glutamyl-tRNA(Glu) <=> (S)-4-Amino-5-oxopentanoate. Reaction R04109 (Bsph_3972), as in step 1 of reaction sequence 10.
3. (S)-4-Amino-5-oxopentanoate <=> 5-Aminolevulinate. Reaction R02272 (Bsph_0332, Bsph_3967), as in step 2 of reaction sequence 10.
4. 5-Aminolevulinate <=> Porphobilinogen. Reaction R00036 (Bsph_3968), as in step 3 of reaction sequence 10.
5. Porphobilinogen <=> Hydroxymethylbilane. Reaction R00084 (Bsph_3970), as in step 4 of reaction sequence 10.
6. Hydroxymethylbilane <=> Uroporphyrinogen III. Reaction R03165 (Bsph_3969), as in step 5 of reaction sequence 10.
7. Uroporphyrinogen III <=> Coproporphyrinogen III. Reaction R03197 (Bsph_0408), as in step 6 of reaction sequence 10.
8. Coproporphyrinogen III <=> Protoporphyrinogen IX. Coproporphyrinogen III + 2 S-Adenosyl-L-methionine <=> Protoporphyrinogen IX + 2 CO2 + 2 L-Methionine + 2 5'-Deoxyadenosine (R06895, EC 1.3.98.3). Catalysed by oxygen-independent coproporphyrinogen III oxidase: Bsph_0379, Bsph_3801.
9. Protoporphyrinogen IX <=> Protoporphyrin. Protoporphyrinogen IX + 3 Oxygen <=> Protoporphyrin + 3 Hydrogen peroxide (R03222, EC 1.3.3.4). Catalysed by protoporphyrinogen/coproporphyrinogen III oxidase: Bsph_0174, Bsph_0410.
10. Protoporphyrin <=> Heme. Protoporphyrin + Fe2+ <=> Heme + 2 H+ (R00310, EC 4.98.1.1). Catalysed by protoporphyrin/coproporphyrin ferrochelatase: Bsph_0409.

## Reaction sequence 46 (genes listed for only part of it)
1. Pyruvate <=> (S)-2-Acetolactate. (S)-2-Acetolactate + CO2 <=> 2 Pyruvate (R00226, EC 2.2.1.6). Catalysed by acetolactate synthase I/II/III large subunit: Bsph_3389, Bsph_4726; acetolactate synthase I/III small subunit: Bsph_3388.
2. (S)-2-Acetolactate <=> 3-Hydroxy-3-methyl-2-oxobutanoic acid (R05071, EC 1.1.1.86). Catalysed by ketol-acid reductoisomerase: Bsph_3387.
3. 3-Hydroxy-3-methyl-2-oxobutanoic acid => (R)-2,3-Dihydroxy-3-methylbutanoate. (R)-2,3-Dihydroxy-3-methylbutanoate + NADP+ <=> 3-Hydroxy-3-methyl-2-oxobutanoic acid + NADPH + H+ (R04440, EC 1.1.1.86). Catalysed by ketol-acid reductoisomerase: Bsph_3387.
- Alternative to steps 2-3: (S)-2-Acetolactate => (R)-2,3-Dihydroxy-3-methylbutanoate. (R)-2,3-Dihydroxy-3-methylbutanoate + NADP+ <=> (S)-2-Acetolactate + NADPH + H+ (R04439, EC 1.1.1.86). Catalysed by ketol-acid reductoisomerase: Bsph_3387.
4. (R)-2,3-Dihydroxy-3-methylbutanoate <=> 3-Methyl-2-oxobutanoic acid. (R)-2,3-Dihydroxy-3-methylbutanoate <=> 3-Methyl-2-oxobutanoic acid + H2O (R04441, EC 4.2.1.9). Catalysed by dihydroxy-acid dehydratase: Bsph_3390.
5. 3-Methyl-2-oxobutanoic acid <=> L-Valine. Reaction R01214. No gene is listed for this step.
6. New starting compound: 2-Oxobutanoate <=> (S)-2-Aceto-2-hydroxybutanoate. Pyruvate + 2-Oxobutanoate <=> (S)-2-Aceto-2-hydroxybutanoate + CO2 (R08648, EC 2.2.1.6). Catalysed by acetolactate synthase I/II/III large subunit: Bsph_3389, Bsph_4726; acetolactate synthase I/III small subunit: Bsph_3388.
7. (S)-2-Aceto-2-hydroxybutanoate <=> (R)-3-Hydroxy-3-methyl-2-oxopentanoate (R05069, EC 1.1.1.86). Catalysed by ketol-acid reductoisomerase: Bsph_3387.
8. (R)-3-Hydroxy-3-methyl-2-oxopentanoate => (R)-2,3-Dihydroxy-3-methylpentanoate. (R)-2,3-Dihydroxy-3-methylpentanoate + NADP+ <=> (R)-3-Hydroxy-3-methyl-2-oxopentanoate + NADPH + H+ (R05068, EC 1.1.1.86). Catalysed by ketol-acid reductoisomerase: Bsph_3387.
9. (R)-2,3-Dihydroxy-3-methylpentanoate <=> (S)-3-Methyl-2-oxopentanoic acid. (R)-2,3-Dihydroxy-3-methylpentanoate <=> (S)-3-Methyl-2-oxopentanoic acid + H2O (R05070, EC 4.2.1.9). Catalysed by dihydroxy-acid dehydratase: Bsph_3390.
10. (S)-3-Methyl-2-oxopentanoic acid <=> L-Isoleucine. Reaction R02199. No gene is listed for this step.

## Reaction sequence 47 (genes listed for only part of it)
1. alpha-D-Glucose <=> alpha-D-Glucose 6-phosphate. ATP + alpha-D-Glucose <=> ADP + alpha-D-Glucose 6-phosphate (R01786, EC 2.7.1.2). Catalysed by glucokinase: glcK (Bsph_1259).
2. alpha-D-Glucose 6-phosphate <=> D-Fructose 6-phosphate. Reaction R13199. No gene is listed for this step.
3. D-Fructose 6-phosphate <=> D-Fructose 1,6-bisphosphate. Reaction R00756 or R05805. No gene is listed for this step.
4. D-Fructose 1,6-bisphosphate <=> Glycerone phosphate + D-Glyceraldehyde 3-phosphate. Reaction R01068 (Bsph_0982), as in step 7 of reaction sequence 12.
5. Glycerone phosphate <=> D-Glyceraldehyde 3-phosphate. Reaction R01015 (Bsph_0466), as in step 6 of reaction sequence 12.
6. D-Glyceraldehyde 3-phosphate <=> 3-Phospho-D-glyceroyl phosphate. Reaction R01061 (Bsph_0464), as in step 5 of reaction sequence 12.
7. 3-Phospho-D-glyceroyl phosphate <=> 3-Phospho-D-glycerate. Reaction R01512 (Bsph_0465), as in step 4 of reaction sequence 12.
8. 3-Phospho-D-glycerate <=> 2-Phospho-D-glycerate. Reaction R01518 (Bsph_2554, Bsph_2621, Bsph_2678, Bsph_4468, Bsph_0467), as in step 3 of reaction sequence 12.
9. 2-Phospho-D-glycerate <=> Phosphoenolpyruvate. Reaction R00658 (Bsph_0468), as in step 2 of reaction sequence 12.
10. Phosphoenolpyruvate <=> Pyruvate. ATP + Pyruvate <=> ADP + Phosphoenolpyruvate (R00200, EC 2.7.1.40). Catalysed by pyruvate kinase: Bsph_4126, Bsph_4127.

## Reaction sequence 48 (genes listed for only part of it)
1. Chorismate <=> Isochorismate (R01717, EC 5.4.4.2). Catalysed by menaquinone-specific isochorismate synthase: menF (Bsph_4278).
2. Isochorismate <=> 2-Succinyl-5-enolpyruvyl-6-hydroxy-3-cyclohexene-1-carboxylate. Isochorismate + 2-Oxoglutarate <=> 2-Succinyl-5-enolpyruvyl-6-hydroxy-3-cyclohexene-1-carboxylate + CO2 (R08165, EC 2.2.1.9). Catalysed by 2-succinyl-5-enolpyruvyl-6-hydroxy-3-cyclohexene-1-carboxylate synthase: menD (Bsph_4277).
3. 2-Succinyl-5-enolpyruvyl-6-hydroxy-3-cyclohexene-1-carboxylate <=> (1R,6R)-6-Hydroxy-2-succinylcyclohexa-2,4-diene-1-carboxylate. 2-Succinyl-5-enolpyruvyl-6-hydroxy-3-cyclohexene-1-carboxylate <=> (1R,6R)-6-Hydroxy-2-succinylcyclohexa-2,4-diene-1-carboxylate + Pyruvate (R08166, EC 4.2.99.20). Catalysed by 2-succinyl-6-hydroxy-2,4-cyclohexadiene-1-carboxylate synthase: Bsph_4276.
4. (1R,6R)-6-Hydroxy-2-succinylcyclohexa-2,4-diene-1-carboxylate <=> 2-Succinylbenzoate. 2-Succinylbenzoate + H2O <=> (1R,6R)-6-Hydroxy-2-succinylcyclohexa-2,4-diene-1-carboxylate (R04031, EC 4.2.1.113). Catalysed by o-succinylbenzoate synthase: Bsph_4367.
5. 2-Succinylbenzoate <=> 2-Succinylbenzoyl-CoA. ATP + 2-Succinylbenzoate + CoA <=> AMP + Diphosphate + 2-Succinylbenzoyl-CoA (R04030, EC 6.2.1.26). Catalysed by o-succinylbenzoate---CoA ligase: Bsph_4273.
6. 2-Succinylbenzoyl-CoA <=> 1,4-Dihydroxy-2-naphthoyl-CoA. 2-Succinylbenzoyl-CoA <=> 1,4-Dihydroxy-2-naphthoyl-CoA + H2O (R07263, EC 4.1.3.36). Catalysed by naphthoate synthase: Bsph_4275.
7. 1,4-Dihydroxy-2-naphthoyl-CoA <=> 1,4-Dihydroxy-2-naphthoate. Reaction R07262. No gene is listed for this step.
8. 1,4-Dihydroxy-2-naphthoate + all-trans-Polyprenyl diphosphate <=> Demethylmenaquinol. all-trans-Polyprenyl diphosphate + 1,4-Dihydroxy-2-naphthoate <=> Demethylmenaquinol + Diphosphate + CO2 (R10757, EC 2.5.1.74). Catalysed by 1,4-dihydroxy-2-naphthoate polyprenyltransferase: Bsph_4281.
9. Demethylmenaquinol <=> Menaquinol. Demethylmenaquinol + S-Adenosyl-L-methionine <=> Menaquinol + S-Adenosyl-L-homocysteine (R09736, EC 2.1.1.163). Catalysed by demethylmenaquinone methyltransferase / 2-methoxy-6-polyprenyl-1,4-benzoquinol methylase: Bsph_1933.

## Reaction sequence 49 (genes listed for only part of it)
1. L-Aspartate <=> 4-Phospho-L-aspartate. Reaction R00480 (Bsph_2439, Bsph_4056), as in step 1 of reaction sequence 7.
2. 4-Phospho-L-aspartate <=> L-Aspartate 4-semialdehyde. Reaction R02291 (Bsph_1612), as in step 2 of reaction sequence 7.
3. L-Aspartate 4-semialdehyde <=> (2S,4S)-4-Hydroxy-2,3,4,5-tetrahydrodipicolinate. Reaction R10147 (Bsph_0113, Bsph_1613), as in step 3 of reaction sequence 15.
4. (2S,4S)-4-Hydroxy-2,3,4,5-tetrahydrodipicolinate <=> 2,3,4,5-Tetrahydrodipicolinate. Reaction R04198 (Bsph_1979), as in step 4 of reaction sequence 15. Alternatively: Reaction R04199 (Bsph_1979), as in step 4 of reaction sequence 15.
5. 2,3,4,5-Tetrahydrodipicolinate <=> N-Succinyl-2-L-amino-6-oxoheptanedioate. Reaction R04365. No gene is listed for this step.
6. N-Succinyl-2-L-amino-6-oxoheptanedioate <=> N-Succinyl-LL-2,6-diaminoheptanedioate. N-Succinyl-LL-2,6-diaminoheptanedioate + 2-Oxoglutarate <=> N-Succinyl-2-L-amino-6-oxoheptanedioate + L-Glutamate (R04475, EC 2.6.1.17). Catalysed by acetylornithine/N-succinyldiaminopimelate aminotransferase: Bsph_4192.
7. N-Succinyl-LL-2,6-diaminoheptanedioate <=> LL-2,6-Diaminoheptanedioate. N-Succinyl-LL-2,6-diaminoheptanedioate + H2O <=> Succinate + LL-2,6-Diaminoheptanedioate (R02734, EC 3.5.1.18). Catalysed by succinyl-diaminopimelate desuccinylase: Bsph_1810, Bsph_2212, Bsph_4220, Bsph_4258.
8. LL-2,6-Diaminoheptanedioate <=> meso-2,6-Diaminoheptanedioate. Reaction R02735. No gene is listed for this step.
9. meso-2,6-Diaminoheptanedioate <=> L-Lysine. Reaction R00451 (Bsph_1716), as in step 7 of reaction sequence 15.

## Reaction sequence 50
1. D-Glyceraldehyde 3-phosphate + Pyruvate <=> 1-Deoxy-D-xylulose 5-phosphate. Pyruvate + D-Glyceraldehyde 3-phosphate <=> 1-Deoxy-D-xylulose 5-phosphate + CO2 (R05636, EC 2.2.1.7). Catalysed by 1-deoxy-D-xylulose-5-phosphate synthase: Bsph_3509.
2. 1-Deoxy-D-xylulose 5-phosphate <=> 2-C-Methyl-D-erythritol 4-phosphate. 2-C-Methyl-D-erythritol 4-phosphate + NADP+ <=> 1-Deoxy-D-xylulose 5-phosphate + NADPH + H+ (R05688, EC 1.1.1.267). Catalysed by 1-deoxy-D-xylulose-5-phosphate reductoisomerase: Bsph_1590.
3. 2-C-Methyl-D-erythritol 4-phosphate <=> 4-(Cytidine 5'-diphospho)-2-C-methyl-D-erythritol. 2-C-Methyl-D-erythritol 4-phosphate + CTP <=> 4-(Cytidine 5'-diphospho)-2-C-methyl-D-erythritol + Diphosphate (R05633, EC 2.7.7.60). Catalysed by 2-C-methyl-D-erythritol 4-phosphate cytidylyltransferase: Bsph_4646.
4. 4-(Cytidine 5'-diphospho)-2-C-methyl-D-erythritol <=> 2-Phospho-4-(cytidine 5'-diphospho)-2-C-methyl-D-erythritol. 4-(Cytidine 5'-diphospho)-2-C-methyl-D-erythritol + ATP <=> 2-Phospho-4-(cytidine 5'-diphospho)-2-C-methyl-D-erythritol + ADP (R05634, EC 2.7.1.148). Catalysed by 4-diphosphocytidyl-2-C-methyl-D-erythritol kinase: Bsph_0065.
5. 2-Phospho-4-(cytidine 5'-diphospho)-2-C-methyl-D-erythritol <=> 2-C-Methyl-D-erythritol 2,4-cyclodiphosphate. 2-Phospho-4-(cytidine 5'-diphospho)-2-C-methyl-D-erythritol <=> 2-C-Methyl-D-erythritol 2,4-cyclodiphosphate + CMP (R05637, EC 4.6.1.12). Catalysed by 2-C-methyl-D-erythritol 2,4-cyclodiphosphate synthase: Bsph_4645.

This pathway is Metabolic pathways - Lysinibacillus sphaericus.
KEGG pathway lsp01100
